One subsystem of 1744.0 (lanl/friendlyNets), a genome-scale metabolic model of Propionibacterium freudenreichii: 14 reactions and 20 genes.
The model file names no subsystems; reactions are grouped by the subsystem or pathway that their identifiers have in BiGG, VMH, KEGG or MetaCyc, so a group may be only a fragment of its pathway.

reaction | equation | compartment | EC | gene rule | PMID
D-Glyceraldehyde-3-phosphate:NAD+ oxidoreductase(phosphorylating) | NAD + Phosphate + Glyceraldehyde3-phosphate ⇌ 1,3-Bisphospho-D-glycerate + NADH + H+ | cytosol | 1.2.1.12, 1.2.1.59 | WP_013161380.1 | -
ATP:3-phospho-D-glycerate 1-phosphotransferase | ATP + 3-Phosphoglycerate ⇌ ADP + 1,3-Bisphospho-D-glycerate | cytosol | 2.7.2.3 | WP_013161379.1 | -
beta-D-Glucose 6-phosphate ketol-isomerase | beta-D-Glucose 6-phosphate ⇌ D-fructose-6-phosphate | cytosol | 5.3.1.9 | WP_044635964.1 | -
(S)-Lactate:NAD+ oxidoreductase | NAD + L-Lactate ⇌ NADH + Pyruvate + H+ | cytosol | 1.1.1.27 | WP_013161053.1 or WP_013161172.1 | -
ATP:pyruvate 2-O-phosphotransferase | ATP + Pyruvate → ADP + Phosphoenolpyruvate + H+ | cytosol | 2.7.1.40 | WP_013161404.1 | -
2-phospho-D-glycerate hydro-lyase (phosphoenolpyruvate-forming) | 2-Phospho-D-glycerate ⇌ H2O + Phosphoenolpyruvate | cytosol | 4.2.1.11 | WP_036941728.1 or WP_013161593.1 | -
pyruvate:thiamin diphosphate acetaldehydetransferase (decarboxylating) | Pyruvate + TPP + H+ → CO2 + 2-Hydroxyethyl-ThPP | cytosol | 1.2.4.1, 2.2.1.6, 4.1.1.1 | (WP_036940889.1 and WP_013161225.1) or WP_013160855.1 | -
2-(alpha-Hydroxyethyl)thiamine diphosphate:lipoamide | 2-Hydroxyethyl-ThPP + Lipoamide ⇌ S-Acetyldihydrolipoamide + TPP | cytosol | 1.2.4.1 | WP_013160855.1 | -
acetyl-CoA:enzyme N6-(dihydrolipoyl)lysine S-acetyltransferase | Acetyl-CoA + Dihydrolipoamide ⇌ CoA + S-Acetyldihydrolipoamide | cytosol | 2.3.1.12 | WP_013161459.1 | -
D-glyceraldehyde-3-phosphate aldose-ketose-isomerase | Glyceraldehyde3-phosphate ⇌ Glycerone-phosphate | cytosol | 5.3.1.1 | WP_036942660.1 or WP_036942385.1 or WP_013162080.1 | -
2-Phospho-D-glycerate 2,3-phosphomutase | 2-Phospho-D-glycerate ⇌ 3-Phosphoglycerate | cytosol | 5.4.2.1, 5.4.2.11, 5.4.2.12 | WP_013161726.1 | -
Ethanol:NAD+ oxidoreductase | Ethanol + NAD ⇌ NADH + H+ + Acetaldehyde | cytosol | 1.1.1.1, 1.1.1.71 | WP_044636347.1 or WP_036939527.1 | -
Acetaldehyde:NADP+ oxidoreductase | H2O + NADP + Acetaldehyde ⇌ NADPH + Acetate + 2 H+ | cytosol | 1.2.1.3, 1.2.1.4, 1.2.1.5 | WP_013161775.1 | -
alpha-D-Glucose 1-phosphate 1,6-phosphomutase | Glucose-1-phosphate ⇌ D-glucose-6-phosphate | cytosol | 5.4.2.2, 5.4.2.5 | WP_044636165.1 | -

Genes: WP_013160855.1, WP_013161404.1, WP_013161380.1, WP_044635964.1, WP_013161053.1, WP_013161172.1, WP_036942660.1, WP_036942385.1, WP_013162080.1, WP_013161459.1, WP_013161379.1, WP_013161726.1, WP_044636347.1, WP_036939527.1, WP_036940889.1, WP_013161225.1, WP_036941728.1, WP_013161593.1, WP_044636165.1, WP_013161775.1

Subsystem: Glycolysis / Gluconeogenesis